Cholesterol metabolism in Staphylococcus aureus subsp aureus CIG1114
Subsystem of AGORA2 Staphylococcus aureus subsp aureus CIG1114, a genome-scale metabolic model of Staphylococcus aureus subsp aureus CIG1114, version 2.01. It holds 6 reactions and 5 genes.

reaction | equation | compartment | EC | gene rule | PMID
DMATT: Dimethylallyltranstransferase | Dimethylallyl diphosphate + Isopentenyl diphosphate → Geranyl diphosphate + Diphosphate | cytosol | 2.5.1.1 | unknown gene and DH34_RS14600 and unknown genes | -
GRTT: Geranyltranstransferase | Geranyl diphosphate + Isopentenyl diphosphate → Farnesyl diphosphate + Diphosphate | cytosol | 2.5.1.10 | DH34_RS14600 and unknown genes | -
FRDPFT: farnesyl-diphosphate:farnesyl-diphosphate farnesyltransferase (4,4-diapophytoene forming) | 2 Farnesyl diphosphate → Dehydrosqualene + 2 Diphosphate | cytosol | - | DH34_RS05800 | -
FRTT: Farnesyltranstransferase | Farnesyl diphosphate + Isopentenyl diphosphate → 2-trans,6-trans,10-trans-geranylgeranyl diphosphate(3-) + Diphosphate | cytosol | 2.5.1.29 | DH34_RS13990 or DH34_RS14000 | -
FT: Farnesyltranstransferase (Trans, Trans, Cis-Geranylgeranyl Diphosphate-Generating) | Farnesyl diphosphate + Isopentenyl diphosphate → Diphosphate + trans,trans,cis-Geranylgeranyl diphosphate | cytosol | 2.5.1.- | DH34_RS12745 | -
r0488: (R)-Mevalonate:NADP+ Oxidoreductase (Coa Acylating) | CoA + (R)-mevalonate + 2 NADP+ ⇌ 2 H+ + Hydroxymethylglutaryl-CoA + 2 NADPH | cytosol | 1.1.1.34 | - | -

Genes: DH34_RS14600, DH34_RS05800, DH34_RS13990, DH34_RS14000, DH34_RS12745